Cardiolipin Biosynthesis CL(22:6(4Z,7Z,10Z,13Z,16Z,19Z)/16:1(9Z)/22:5(7Z,10Z,13Z,16Z,19Z)/22:6(4Z,7Z,10Z,13Z,16Z,19Z)) (SMP0237288)

Organism: Homo sapiens
Category: Metabolite Pathway / Metabolic

Reactions among these elements:
1. Dihydroxyacetone phosphate + NADH => Glycerol 3-phosphate + NAD; catalyst: Glycerol-3-phosphate dehydrogenase [NAD(+)], cytoplasmic (GPD1)
2. Docosahexaenoyl-CoA + Glycerol 3-phosphate => Coenzyme A + LysoPA(22:6(4Z,7Z,10Z,13Z,16Z,19Z)/0:0); catalyst: Glycerol-3-phosphate acyltransferase (GPAM)
3. LysoPA(22:6(4Z,7Z,10Z,13Z,16Z,19Z)/0:0) + Palmitoleyl-CoA => PA(22:6(4Z,7Z,10Z,13Z,16Z,19Z)/16:1(9Z)) + Coenzyme A; catalyst: 1-Acyl-sn-glycerol-3-phosphate acyltransferase epsilon (AGPAT5)
4. Cytidine triphosphate + PA(22:6(4Z,7Z,10Z,13Z,16Z,19Z)/16:1(9Z)) => Pyrophosphate + CDP-DG(22:6(4Z,7Z,10Z,13Z,16Z,19Z)/16:1(9Z)); catalyst: Phosphatidate cytidylyltransferase 2 (CDS2)
5. CDP-DG(22:6(4Z,7Z,10Z,13Z,16Z,19Z)/16:1(9Z)) + Glycerol 3-phosphate => PGP(22:6(4Z,7Z,10Z,13Z,16Z,19Z)/16:1(9Z)) + Cytidine monophosphate; catalyst: CDP-diacylglycerol--glycerol-3-phosphate 3-phosphatidyltransferase, mitochondrial (PGS1)

Proteins:
Glycerol-3-phosphate dehydrogenase [NAD(+)], cytoplasmic (GPD1, P21695); 1-Acyl-sn-glycerol-3-phosphate acyltransferase epsilon (AGPAT5, Q9NUQ2); Phosphatidate cytidylyltransferase 2 (CDS2, O95674); CDP-diacylglycerol--glycerol-3-phosphate 3-phosphatidyltransferase, mitochondrial (PGS1, Q32NB8); Phosphatidylglycerophosphatase and protein-tyrosine phosphatase 1 (PTPMT1, Q8WUK0); Cardiolipin synthase (CRLS1, Q9UJA2); Glycerol-3-phosphate acyltransferase

Genes in the diagram:
GPAM

Metabolites:
CDP-DG(22:5(7Z,10Z,13Z,16Z,19Z)/22:6(4Z,7Z,10Z,13Z,16Z,19Z)); CDP-DG(22:6(4Z,7Z,10Z,13Z,16Z,19Z)/16:1(9Z)); Coenzyme A; Cytidine monophosphate; Cytidine triphosphate; Dihydroxyacetone phosphate; Docosahexaenoyl-CoA; Glycerol 3-phosphate; Hydrogen Ion; LysoPA(22:6(4Z,7Z,10Z,13Z,16Z,19Z)/0:0); NAD; NADH; PA(22:6(4Z,7Z,10Z,13Z,16Z,19Z)/16:1(9Z)); Palmitoleyl-CoA; PG(16:0/16:0); PGP(22:6(4Z,7Z,10Z,13Z,16Z,19Z)/16:1(9Z)); Phosphate; Pyrophosphate; Water

Description:
Cardiolipin (CL) is an important component of the inner mitochondrial membrane where it constitutes about 20% of the total lipid composition. It is essential for the optimal function of numerous enzymes that are involved in mitochondrial energy metabolism (Wikipedia). Cardiolipin biosynthesis occurs mainly in the mitochondria, but there also exists an alternative synthesis route for CDP-diacylglycerol that takes place in the endoplasmic reticulum. This second route may supplement this pathway. All membrane-localized enzymes are coloured dark green in the image. First, dihydroxyacetone phosphate (or glycerone phosphate) from glycolysis is used by the cytosolic enzyme glycerol-3-phosphate dehydrogenase [NAD(+)] to synthesize sn-glycerol 3-phosphate. Second, the mitochondrial outer membrane enzyme glycerol-3-phosphate acyltransferase esterifies an acyl-group to the sn-1 position of sn-glycerol 3-phosphate to form 1-acyl-sn-glycerol 3-phosphate (lysophosphatidic acid or LPA). Third, the enzyme 1-acyl-sn-glycerol-3-phosphate acyltransferase converts LPA into phosphatidic acid (PA or 1,2-diacyl-sn-glycerol 3-phosphate) by esterifying an acyl-group to the sn-2 position of the glycerol backbone. PA is then transferred to the inner mitochondrial membrane to continue cardiolipin synthesis. Fourth, magnesium-dependent phosphatidate cytidylyltransferase catalyzes the conversion of PA into CDP-diacylglycerol. Fifth, CDP-diacylglycerol--glycerol-3-phosphate 3-phosphatidyltransferase synthesizes phosphatidylglycerophosphate (PGP). Sixth, phosphatidylglycerophosphatase and protein-tyrosine phosphatase dephosphorylates PGP to form phosphatidylglycerol (PG). Last, cardiolipin synthase catalyzes the synthesis of cardiolipin by transferring a phosphatidyl group from a second CDP-diacylglycerol to PG. It requires a divalent metal cation cofactor.

References:
PMID 16678169, PMID 21173190, PMID 22409430, PMID 16460752, PMID 24549054, PMID 7772607, PMID 14702039, PMID 17974005